AGORA2 Eubacterium siraeum DSM 15702: Transport, extracellular
Organism: Eubacterium siraeum DSM 15702
99 reactions and 66 genes.

1. 5-Fluorouracil transport via Faciliated Diffusion
   5-Fluorouracil [extracellular space] ⇌ 5-Fluorouracil [cytosol]

2. Acetaldehyde Reversible Transport
   Acetaldehyde [extracellular space] ⇌ Acetaldehyde [cytosol]

3. acetate transporter
   Acetate [extracellular space] ⇌ Acetate [cytosol]

4. Adenosylcobalamin transport via ABC system
   Adenosylcobalamin [extracellular space] + ATP [cytosol] + H2O [cytosol] → Adenosylcobalamin [cytosol] + ADP [cytosol] + H+ [cytosol] + phosphate [cytosol]
   Genes: 428128.7.1486_57_58.peg or 428128.7.1486_57_58.peg or 428128.7.1487_59.peg

5. L-alanyl-L-aspartate transport via ABC system
   L-alanyl-L-aspartate [extracellular space] + ATP [cytosol] + H2O [cytosol] → ADP [cytosol] + L-alanyl-L-aspartate [cytosol] + H+ [cytosol] + phosphate [cytosol]
   Genes: 428128.7.peg.1277

6. L-alanyl-L-glutamine transport via ABC system
   L-alanyl-L-glutamine [extracellular space] + ATP [cytosol] + H2O [cytosol] → ADP [cytosol] + L-alanyl-L-glutamine [cytosol] + H+ [cytosol] + phosphate [cytosol]
   Genes: 428128.7.peg.1277

7. L-alanyl-L-glutamate transport via ABC system
   L-alanyl-L-glutamate [extracellular space] + ATP [cytosol] + H2O [cytosol] → ADP [cytosol] + L-alanyl-L-glutamate [cytosol] + H+ [cytosol] + phosphate [cytosol]
   Genes: 428128.7.peg.1277

8. L-alanylglycine transport via ABC system
   L-alanylglycine [extracellular space] + ATP [cytosol] + H2O [cytosol] → ADP [cytosol] + L-alanylglycine [cytosol] + H+ [cytosol] + phosphate [cytosol]
   Genes: 428128.7.peg.1277

9. L-alanyl-L-histidine transport via ABC system
   L-alanyl-L-histidine [extracellular space] + ATP [cytosol] + H2O [cytosol] → ADP [cytosol] + L-alanyl-L-histidine [cytosol] + H+ [cytosol] + phosphate [cytosol]
   Genes: 428128.7.peg.1277

10. L-alanyl-L-leucine transport via ABC system
   L-alanyl-L-leucine [extracellular space] + ATP [cytosol] + H2O [cytosol] → ADP [cytosol] + L-alanyl-L-leucine [cytosol] + H+ [cytosol] + phosphate [cytosol]
   Genes: 428128.7.peg.1277

11. L-alanyl-L-threonine transport via ABC system
   L-alanyl-L-threonine [extracellular space] + ATP [cytosol] + H2O [cytosol] → ADP [cytosol] + L-alanyl-L-threonine [cytosol] + H+ [cytosol] + phosphate [cytosol]
   Genes: 428128.7.peg.1277

12. L-Alanine Reversible Transport via Proton Symport
   L-alanine [extracellular space] + H+ [extracellular space] ⇌ L-alanine [cytosol] + H+ [cytosol]

13. L-arabinose transport via ABC system, EC 3.6.3.17
   L-arabinose [extracellular space] + ATP [cytosol] + H2O [cytosol] → ADP [cytosol] + L-arabinose [cytosol] + H+ [cytosol] + phosphate [cytosol]
   Genes: 428128.7.peg.1024

14. Biotin transport via ABC system
   ATP [cytosol] + Biotin [extracellular space] + H2O [cytosol] → ADP [cytosol] + Biotin [cytosol] + H+ [cytosol] + phosphate [cytosol]
   Genes: 428128.7.1044_16.peg

15. Butyrate Transport via Proton Symport, Reversible
   Butyrate [extracellular space] + H+ [extracellular space] ⇌ Butyrate [cytosol] + H+ [cytosol]

16. calcium transport via ABC system, EC 3.6.3, 3.6.3.8
   ATP [cytosol] + calcium(2+) [extracellular space] + H2O [cytosol] → ADP [cytosol] + calcium(2+) [cytosol] + H+ [cytosol] + phosphate [cytosol]

17. cadmium transport out via ABC system, EC 3.6.3.3, 3.6.3.46
   ATP [cytosol] + Cadmium [cytosol] + H2O [cytosol] → ADP [cytosol] + Cadmium [extracellular space] + H+ [cytosol] + phosphate [cytosol]
   Genes: 428128.7.peg.1363 or 428128.7.peg.1957 or 428128.7.peg.280

18. Cellobiose transport via ATP transporter
   ATP [cytosol] + cellobiose [extracellular space] + H2O [cytosol] → ADP [cytosol] + cellobiose [cytosol] + H+ [cytosol] + phosphate [cytosol]

19. L-cysteinylglycine transport via ABC system
   ATP [cytosol] + L-cysteinylglycine [extracellular space] + H2O [cytosol] → ADP [cytosol] + L-cysteinylglycine [cytosol] + H+ [cytosol] + phosphate [cytosol]
   Genes: 428128.7.peg.1277

20. CO2 Transporter via Diffusion
   CO2 [extracellular space] ⇌ CO2 [cytosol]

21. cobalt transport in/out via permease (no H+)
   Co2+ [cytosol] ⇌ Co2+ [extracellular space]
   Genes: 428128.7.peg.2235

22. M-diaminopimelic acid ABC transport
   meso-2,6-Diaminoheptanedioate [extracellular space] + ATP [cytosol] + H2O [cytosol] → meso-2,6-Diaminoheptanedioate [cytosol] + ADP [cytosol] + H+ [cytosol] + phosphate [cytosol]

23. 5,6-Dihydro 5-Fluoro Uracil Transport via Faciliated Diffusion
   5,6-Dihydro-5-fluorouracil [extracellular space] ⇌ 5,6-Dihydro-5-fluorouracil [cytosol]

24. dpcoa[c] transporter
   Dephospho-CoA [extracellular space] + 2 H+ [extracellular space] → Dephospho-CoA [cytosol] + 2 H+ [cytosol]

25. ethanol reversible transport via proton symport
   Ethanol [extracellular space] + H+ [extracellular space] ⇌ Ethanol [cytosol] + H+ [cytosol]

26. iron (II) transport via ABC system
   ATP [cytosol] + Fe2+ [extracellular space] + H2O [cytosol] → ADP [cytosol] + Fe2+ [cytosol] + H+ [cytosol] + phosphate [cytosol]
   Genes: (428128.7.peg.1435 and 428128.7.peg.989) or 428128.7.peg.1536

27. iron (III) transport via ABC system, EC 3.6.3.30
   ATP [cytosol] + Fe3+ [extracellular space] + H2O [cytosol] → ADP [cytosol] + Fe3+ [cytosol] + H+ [cytosol] + phosphate [cytosol]

28. Folate Transport by ABCa11
   ATP [cytosol] + Folate [cytosol] + H2O [cytosol] → ADP [cytosol] + Folate [extracellular space] + H+ [cytosol] + phosphate [cytosol]
   Genes: 428128.7.1437_25.peg or 428128.7.528_27.peg or 428128.7.529_26.peg

29. formate transport via diffusion
   Formate [extracellular space] ⇌ Formate [cytosol]

30. D-fructose transport via PEP:Pyr PTS
   D-Fructose [extracellular space] + Phosphoenolpyruvate [cytosol] → D-Fructose 1-phosphate [cytosol] + Pyruvate [cytosol]
   Genes: (428128.7.peg.1366 and 428128.7.peg.1367 and 428128.7.peg.1368) or (428128.7.peg.1366 and 428128.7.peg.1368 and 428128.7.peg.224)

31. fumarate irreversible transport via symport
   Fumarate [extracellular space] + H+ [extracellular space] → Fumarate [cytosol] + H+ [cytosol]

32. Galactose Transport (Uniport)
   D-Galactose [extracellular space] ⇌ D-Galactose [cytosol]

33. D-glucose transport via ABC system, EC 3.6.3.17
   ATP [cytosol] + D-glucose [extracellular space] + H2O [cytosol] → ADP [cytosol] + D-glucose [cytosol] + H+ [cytosol] + phosphate [cytosol]
   Genes: 428128.7.peg.1024

34. L-glutamate transport via ABC system, EC 3.6.3.21
   ATP [cytosol] + L-glutamate [extracellular space] + H2O [cytosol] → ADP [cytosol] + L-glutamate [cytosol] + H+ [cytosol] + phosphate [cytosol]
   Genes: 428128.7.peg.665

35. Glycyl-L-asparagine transport via ABC system
   ATP [cytosol] + Glycyl-L-asparagine [extracellular space] + H2O [cytosol] → ADP [cytosol] + Glycyl-L-asparagine [cytosol] + H+ [cytosol] + phosphate [cytosol]
   Genes: 428128.7.peg.1277

36. Glycyl-L-aspartate transport via ABC system
   ATP [cytosol] + Glycyl-L-aspartate [extracellular space] + H2O [cytosol] → ADP [cytosol] + Glycyl-L-aspartate [cytosol] + H+ [cytosol] + phosphate [cytosol]
   Genes: 428128.7.peg.1277

37. Gly-Cys ABC transporter
   ATP [cytosol] + Gly-Cys [extracellular space] + H2O [cytosol] → ADP [cytosol] + Gly-Cys [cytosol] + H+ [cytosol] + phosphate [cytosol]
   Genes: 428128.7.peg.1277

38. Glycyl-L-glutamine transport via ABC system
   ATP [cytosol] + Glycyl-L-glutamine [extracellular space] + H2O [cytosol] → ADP [cytosol] + Glycyl-L-glutamine [cytosol] + H+ [cytosol] + phosphate [cytosol]
   Genes: 428128.7.peg.1277

39. Glycyl-L-glutamate transport via ABC system
   ATP [cytosol] + Glycyl-L-glutamate [extracellular space] + H2O [cytosol] → ADP [cytosol] + Glycyl-L-glutamate [cytosol] + H+ [cytosol] + phosphate [cytosol]
   Genes: 428128.7.peg.1277

40. Transport of Glycylleucine by the Apical Pept1 Amino Acid Transporters
   Glycylleucine [extracellular space] + H+ [extracellular space] → Glycylleucine [cytosol] + H+ [cytosol]
   Genes: 428128.7.peg.1277

41. Glycyl-L-methionine transport via ABC system
   ATP [cytosol] + Glycyl-L-methionine [extracellular space] + H2O [cytosol] → ADP [cytosol] + Glycyl-L-methionine [cytosol] + H+ [cytosol] + phosphate [cytosol]
   Genes: 428128.7.peg.1277

42. Glycyl-L-phenylalanine transport via ABC system
   ATP [cytosol] + Glycylphenylalanine [extracellular space] + H2O [cytosol] → ADP [cytosol] + Glycylphenylalanine [cytosol] + H+ [cytosol] + phosphate [cytosol]
   Genes: 428128.7.peg.1277

43. Glycyl-L-proline transport via ABC system
   ATP [cytosol] + Glycylproline [extracellular space] + H2O [cytosol] → ADP [cytosol] + Glycylproline [cytosol] + H+ [cytosol] + phosphate [cytosol]
   Genes: 428128.7.peg.1277

44. Glycyl-L-tyrosine transport via ABC system
   ATP [cytosol] + Glycyl-L-tyrosine [extracellular space] + H2O [cytosol] → ADP [cytosol] + Glycyl-L-tyrosine [cytosol] + H+ [cytosol] + phosphate [cytosol]
   Genes: 428128.7.peg.1277

45. H2O Transport via Diffusion
   H2O [extracellular space] ⇌ H2O [cytosol]

46. hydrogen transport
   Hydrogen [cytosol] ⇌ Hydrogen [extracellular space]

47. Mercury (Hg+2) ABC transporter
   ATP [cytosol] + H2O [cytosol] + Hg2+ [cytosol] → ADP [cytosol] + H+ [cytosol] + Hg2+ [extracellular space] + phosphate [cytosol]
   Genes: 428128.7.peg.1363 or 428128.7.peg.1957 or 428128.7.peg.280

48. L-isoleucine transport via ABC system
   ATP [cytosol] + H2O [cytosol] + L-isoleucine [extracellular space] → ADP [cytosol] + H+ [cytosol] + L-isoleucine [cytosol] + phosphate [cytosol]
   Genes: 428128.7.1227_22.peg or 428128.7.1228_23.peg or 428128.7.1229_26.peg or 428128.7.1230_25.peg or 428128.7.1231_24.peg

49. Lactulose transport via proton symport
   H+ [extracellular space] + Lactulose [extracellular space] ⇌ H+ [cytosol] + Lactulose [cytosol]

50. L-leucine transport via ABC system
   ATP [cytosol] + H2O [cytosol] + L-leucine [extracellular space] → ADP [cytosol] + H+ [cytosol] + L-leucine [cytosol] + phosphate [cytosol]
   Genes: 428128.7.1227_22.peg or 428128.7.1228_23.peg or 428128.7.1229_26.peg or 428128.7.1230_25.peg or 428128.7.1231_24.peg

51. L-Lactate Reversible Transport via Proton Symport
   H+ [extracellular space] + L-lactate [extracellular space] ⇌ H+ [cytosol] + L-lactate [cytosol]

52. maltohexaose transport via ABC system
   ATP [cytosol] + H2O [cytosol] + Maltohexaose [extracellular space] → ADP [cytosol] + H+ [cytosol] + Maltohexaose [cytosol] + phosphate [cytosol]
   Genes: 428128.7.peg.1102 or (428128.7.peg.92 and 428128.7.peg.93 and 428128.7.peg.94)

53. Maltotriose transport via ABC system, EC 3.6.3
   ATP [cytosol] + H2O [cytosol] + maltotriose [extracellular space] → ADP [cytosol] + H+ [cytosol] + maltotriose [cytosol] + phosphate [cytosol]
   Genes: 428128.7.peg.1102 and 428128.7.peg.92 and 428128.7.peg.93 and 428128.7.peg.94

54. maltose transport via ABC system, EC 3.6.3.19
   ATP [cytosol] + H2O [cytosol] + Maltose [extracellular space] → ADP [cytosol] + H+ [cytosol] + Maltose [cytosol] + phosphate [cytosol]
   Genes: 428128.7.peg.1024 or (428128.7.peg.1102 and 428128.7.peg.92 and 428128.7.peg.93 and 428128.7.peg.94)

55. mannotriose transport via ABC transporter
   ATP [cytosol] + H2O [cytosol] + mannotriose (beta-1,4) [extracellular space] → ADP [cytosol] + H+ [cytosol] + mannotriose (beta-1,4) [cytosol] + phosphate [cytosol]

56. L-methionyl-L-alanine transport via ABC system
   ATP [cytosol] + H2O [cytosol] + L-methionyl-L-alanine [extracellular space] → ADP [cytosol] + H+ [cytosol] + L-methionyl-L-alanine [cytosol] + phosphate [cytosol]
   Genes: 428128.7.peg.1277

57. D-methionine transport via ABC system
   ATP [cytosol] + H2O [cytosol] + D-Methionine [extracellular space] → ADP [cytosol] + H+ [cytosol] + D-Methionine [cytosol] + phosphate [cytosol]
   Genes: 428128.7.peg.676 and 428128.7.peg.677

58. L-methionine S-oxide transport via ABC system
   ATP [cytosol] + H2O [cytosol] + L-Methionine Sulfoxide [extracellular space] → ADP [cytosol] + H+ [cytosol] + L-Methionine Sulfoxide [cytosol] + phosphate [cytosol]
   Genes: 428128.7.peg.676 and 428128.7.peg.677

59. L-methionine R-oxide transport via ABC system
   ATP [cytosol] + H2O [cytosol] + L-methionine-R-sulfoxide [extracellular space] → ADP [cytosol] + H+ [cytosol] + L-methionine-R-sulfoxide [cytosol] + phosphate [cytosol]
   Genes: 428128.7.peg.676 and 428128.7.peg.677

60. L-methionine transport via ABC system
   ATP [cytosol] + H2O [cytosol] + L-methionine [extracellular space] → ADP [cytosol] + H+ [cytosol] + L-methionine [cytosol] + phosphate [cytosol]
   Genes: 428128.7.30_23.peg or 428128.7.675_23.peg or 428128.7.676_24.peg or 428128.7.677_25.peg

61. manganese transport via ABC system, EC 3.6.3.35
   ATP [cytosol] + H2O [cytosol] + Mn2+ [extracellular space] → ADP [cytosol] + H+ [cytosol] + Mn2+ [cytosol] + phosphate [cytosol]

62. Nicotinic acid transport by proton symport reversible
   H+ [cytosol] + Nicotinate [cytosol] ⇌ H+ [extracellular space] + Nicotinate [extracellular space]

63. Sodium Proton Antiporter (H:Na Is 1:1)
   H+ [extracellular space] + Sodium [cytosol] ⇌ H+ [cytosol] + Sodium [extracellular space]
   Genes: 428128.7.peg.201 or 428128.7.peg.201 or 428128.7.peg.705 or 428128.7.peg.705

64. Transport of Ammonium ion, EC 3.2.1.18
   Ammonium [extracellular space] ⇌ Ammonium [cytosol]

65. NMN permease
   NMN [extracellular space] → NMN [cytosol]
   Genes: 428128.7.1880_8.peg

66. O2 Transport (Diffusion)
   O2 [extracellular space] ⇌ O2 [cytosol]

67. Lead (Pb+2) ABC transporter
   ATP [cytosol] + H2O [cytosol] + Lead [cytosol] → ADP [cytosol] + H+ [cytosol] + Lead [extracellular space] + phosphate [cytosol]
   Genes: 428128.7.peg.1363 or 428128.7.peg.1957 or 428128.7.peg.280

68. pimelate transport via diffusion, reversible
   Pimelate [extracellular space] ⇌ Pimelate [cytosol]

69. phosphate transport via ABC system, EC 3.6.3.27
   ATP [cytosol] + H2O [cytosol] + phosphate [extracellular space] → ADP [cytosol] + H+ [cytosol] + 2 phosphate [cytosol]
   Genes: 428128.7.peg.1543 and 428128.7.peg.1544 and 428128.7.peg.1545 and 428128.7.peg.1546

70. PIt7ir
   3 Sodium [extracellular space] + phosphate [extracellular space] → 3 Sodium [cytosol] + phosphate [cytosol]
   Genes: 428128.7.peg.1509

71. Pantothenate transport via ECF transporter
   ATP [cytosol] + H2O [cytosol] + (R)-Pantothenate [extracellular space] → ADP [cytosol] + H+ [cytosol] + phosphate [cytosol] + (R)-Pantothenate [cytosol]

72. Pantothenate sodium symporter
   Sodium [extracellular space] + (R)-Pantothenate [extracellular space] → Sodium [cytosol] + (R)-Pantothenate [cytosol]
   Genes: 428128.7.591.peg

73. proline transporter
   Sodium [extracellular space] + L-proline [extracellular space] ⇌ Sodium [cytosol] + L-proline [cytosol]
   Genes: 428128.7.peg.1534 or 428128.7.peg.591

74. Transport of Pyridoxamine via Diffusion
   Pyridoxamine [extracellular space] ⇌ Pyridoxamine [cytosol]
   Genes: 428128.7.peg.2240

75. Transport of Pyridoxine via Diffusion
   Pyridoxine [extracellular space] ⇌ Pyridoxine [cytosol]
   Genes: 428128.7.peg.2240

76. Transport of Pyridoxal
   Pyridoxal [extracellular space] ⇌ Pyridoxal [cytosol]
   Genes: 428128.7.peg.2240

77. riboflavin transport in via proton symport reversible
   H+ [extracellular space] + Riboflavin [extracellular space] ⇌ H+ [cytosol] + Riboflavin [cytosol]
   Genes: 428128.7.peg.1179

78. Riboflavin Transport (ATP Dependent)
   ATP [cytosol] + H2O [cytosol] + Riboflavin [extracellular space] → ADP [cytosol] + H+ [cytosol] + phosphate [cytosol] + Riboflavin [cytosol]
   Genes: 428128.7.1179.peg

79. sulfate transport in via proton symport
   H+ [extracellular space] + sulfate [extracellular space] ⇌ H+ [cytosol] + sulfate [cytosol]
   Genes: 428128.7.peg.1109

80. succinate transport via proton symport
   H+ [extracellular space] + Succinate [extracellular space] ⇌ H+ [cytosol] + Succinate [cytosol]

81. thiamine transport via ABC system
   ATP [cytosol] + H2O [cytosol] + Thiamin [extracellular space] → ADP [cytosol] + H+ [cytosol] + phosphate [cytosol] + Thiamin [cytosol]
   Genes: 428128.7.1574_24.peg or 428128.7.2371_25.peg or 428128.7.2372_24.peg or 428128.7.2373_23.peg

82. L-tryptophan reversible transport via proton symport
   H+ [extracellular space] + L-tryptophan [extracellular space] ⇌ H+ [cytosol] + L-tryptophan [cytosol]

83. L-valine transport via ABC system
   ATP [cytosol] + H2O [cytosol] + L-valine [extracellular space] → ADP [cytosol] + H+ [cytosol] + phosphate [cytosol] + L-valine [cytosol]
   Genes: 428128.7.1227_22.peg or 428128.7.1228_23.peg or 428128.7.1229_26.peg or 428128.7.1230_25.peg or 428128.7.1231_24.peg

84. zinc transport via ABC system, EC 3.6.3.5
   ATP [cytosol] + H2O [cytosol] + Zinc [extracellular space] → ADP [cytosol] + H+ [cytosol] + phosphate [cytosol] + Zinc [cytosol]
   Genes: 428128.7.peg.929 and 428128.7.peg.930 and 428128.7.peg.931

85. Major Facilitator (Mfs) Tcdb:2.A.18.6.3
   L-glutamate [extracellular space] + Sodium [extracellular space] → L-glutamate [cytosol] + Sodium [cytosol]
   Genes: 428128.7.peg.2279

86. Major Facilitator(MFS) TCDB:2.A.1.14.6
   Chloride [extracellular space] ⇌ Chloride [cytosol]

87. 7-Aminoclonazepam transport, reversible, hypothetical reaction
   7-Aminoclonazepam [extracellular space] ⇌ 7-Aminoclonazepam [cytosol]

88. 7-Amino Nitrozepam transport, reversible, hypothetical reaction
   7-Amino Nitrozepam [extracellular space] ⇌ 7-Amino Nitrozepam [cytosol]

89. Chloramphenicol transport, reversible, hypothetical reaction
   Chloramphenicol [extracellular space] ⇌ Chloramphenicol [cytosol]

90. Clonazepam transport, reversible, hypothetical reaction
   Clonazepam [extracellular space] ⇌ Clonazepam [cytosol]

91. Nitrosochloramphenicol transport, reversible, hypothetical reaction
   Nitrosochloramphenicol [extracellular space] ⇌ Nitrosochloramphenicol [cytosol]

92. Nitrazepam transport, reversible, hypothetical reaction
   Nitrazepam, Benzalin, Neozepam [extracellular space] ⇌ Nitrazepam, Benzalin, Neozepam [cytosol]

93. Copper transport via ABC system, EC 3.6.3.4
   ATP [cytosol] + Cu2+ [extracellular space] + H2O [cytosol] → ADP [cytosol] + Cu2+ [cytosol] + H+ [cytosol] + phosphate [cytosol]
   Genes: 428128.7.peg.1363 or 428128.7.peg.1957 or 428128.7.peg.280

94. Copper export via ATPase, EC 3.6.3, 3.6.3.4
   ATP [cytosol] + Cu2+ [cytosol] + H2O [cytosol] → ADP [cytosol] + Cu2+ [extracellular space] + H+ [cytosol] + phosphate [cytosol]
   Genes: 428128.7.peg.1363 or 428128.7.peg.1957 or 428128.7.peg.280

95. H+/K+ Gastric/Non-Gastric P-ATPase And ABC ATPase, EC 3.6.3.10, 3.6.3.12
   ATP [cytosol] + H2O [cytosol] + potassium [extracellular space] → ADP [cytosol] + H+ [extracellular space] + potassium [cytosol] + phosphate [cytosol]
   Genes: 428128.7.peg.2228 and 428128.7.peg.2229 and 428128.7.peg.2230

96. potassium transport via uniport reversible (facilitated diffusion)
   potassium [extracellular space] ⇌ potassium [cytosol]

97. potassium proton antiporter irreversible
   H+ [extracellular space] + potassium [cytosol] → H+ [cytosol] + potassium [extracellular space]
   Genes: 428128.7.peg.127 or (428128.7.peg.1963 and 428128.7.peg.1964) or (428128.7.peg.2232 and 428128.7.peg.2233)

98. magnesium transport via ABC system, EC 3.6.3.2
   ATP [cytosol] + H2O [cytosol] + magnesium [extracellular space] → ADP [cytosol] + H+ [cytosol] + magnesium [cytosol] + phosphate [cytosol]

99. magnesium transport in/out via permease (no H+)
   magnesium [cytosol] ⇌ magnesium [extracellular space]
   Genes: 428128.7.peg.2235